A KEGG organism pathway
Organism: Phocaeicola coprophilus (Prokaryotes > Bacteria > Bacteroidota > Phocaeicola)
Projected from a reference pathway through KEGG orthologs, so not all of it need apply to this organism.

## Reaction sequence 1
(1) Acetyl-[acyl-carrier protein] + Malonyl-[acyl-carrier protein] => Acetoacetyl-[acp]. Acetyl-[acyl-carrier protein] + Malonyl-[acyl-carrier protein] <=> Acetoacetyl-[acp] + CO2 + Acyl-carrier protein (R04355, EC 2.3.1.179). Catalysed by 3-oxoacyl-[acyl-carrier-protein] synthase II: fabF (I6J50_15230).
(2) Acetoacetyl-[acp] => (3R)-3-Hydroxybutanoyl-[acyl-carrier protein]. (3R)-3-Hydroxybutanoyl-[acyl-carrier protein] + NADP+ <=> Acetoacetyl-[acp] + NADPH + H+ (R04533, EC 1.1.1.100). Catalysed by 3-oxoacyl-[acyl-carrier protein] reductase: fabG (I6J50_12925).
(3) (3R)-3-Hydroxybutanoyl-[acyl-carrier protein] => But-2-enoyl-[acyl-carrier protein]. (3R)-3-Hydroxybutanoyl-[acyl-carrier protein] <=> But-2-enoyl-[acyl-carrier protein] + H2O (R04428, EC 4.2.1.59). Catalysed by UDP-3-O-[3-hydroxymyristoyl] N-acetylglucosamine deacetylase / 3-hydroxyacyl-[acyl-carrier-protein] dehydratase: I6J50_00655.
(4) But-2-enoyl-[acyl-carrier protein] => Butyryl-[acp]. Butyryl-[acp] + NAD+ <=> But-2-enoyl-[acyl-carrier protein] + NADH + H+ (R04429, EC 1.3.1.9). Catalysed by enoyl-[acyl-carrier protein] reductase I: I6J50_11590; enoyl-[acyl-carrier protein] reductase II: I6J50_08350. Alternatively: Butyryl-[acp] + NADP+ <=> But-2-enoyl-[acyl-carrier protein] + NADPH + H+ (R04430, EC 1.3.1.10). Catalysed by enoyl-[acyl-carrier protein] reductase I: I6J50_11590.
(5) Butyryl-[acp] + Malonyl-[acyl-carrier protein] => 3-Oxohexanoyl-[acp]. Butyryl-[acp] + Malonyl-[acyl-carrier protein] <=> 3-Oxohexanoyl-[acp] + CO2 + Acyl-carrier protein (R04952, EC 2.3.1.179). Catalysed by 3-oxoacyl-[acyl-carrier-protein] synthase II: fabF.
(6) 3-Oxohexanoyl-[acp] => (3R)-3-Hydroxyhexanoyl-[acyl-carrier protein]. (3R)-3-Hydroxyhexanoyl-[acyl-carrier protein] + NADP+ <=> 3-Oxohexanoyl-[acp] + NADPH + H+ (R04953, EC 1.1.1.100). Catalysed by 3-oxoacyl-[acyl-carrier protein] reductase: fabG.
(7) (3R)-3-Hydroxyhexanoyl-[acyl-carrier protein] => trans-Hex-2-enoyl-[acp]. (3R)-3-Hydroxyhexanoyl-[acyl-carrier protein] <=> trans-Hex-2-enoyl-[acp] + H2O (R04954, EC 4.2.1.59). Catalysed by UDP-3-O-[3-hydroxymyristoyl] N-acetylglucosamine deacetylase / 3-hydroxyacyl-[acyl-carrier-protein] dehydratase: I6J50_00655.
(8) trans-Hex-2-enoyl-[acp] => Hexanoyl-[acp]. Hexanoyl-[acp] + NAD+ <=> trans-Hex-2-enoyl-[acp] + NADH + H+ (R04955, EC 1.3.1.9). Catalysed by enoyl-[acyl-carrier protein] reductase I: I6J50_11590; enoyl-[acyl-carrier protein] reductase II: I6J50_08350. Alternatively: Hexanoyl-[acp] + NADP+ <=> trans-Hex-2-enoyl-[acp] + NADPH + H+ (R04956, EC 1.3.1.10). Catalysed by enoyl-[acyl-carrier protein] reductase I: I6J50_11590.
(9) Hexanoyl-[acp] + Malonyl-[acyl-carrier protein] => 3-Oxooctanoyl-[acp]. Hexanoyl-[acp] + Malonyl-[acyl-carrier protein] <=> 3-Oxooctanoyl-[acp] + CO2 + Acyl-carrier protein (R04957, EC 2.3.1.179). Catalysed by 3-oxoacyl-[acyl-carrier-protein] synthase II: fabF.
(10) 3-Oxooctanoyl-[acp] => (3R)-3-Hydroxyoctanoyl-[acyl-carrier protein]. (3R)-3-Hydroxyoctanoyl-[acyl-carrier protein] + NADP+ <=> 3-Oxooctanoyl-[acp] + NADPH + H+ (R04536, EC 1.1.1.100). Catalysed by 3-oxoacyl-[acyl-carrier protein] reductase: fabG.
(11) (3R)-3-Hydroxyoctanoyl-[acyl-carrier protein] => trans-Oct-2-enoyl-[acp]. (3R)-3-Hydroxyoctanoyl-[acyl-carrier protein] <=> trans-Oct-2-enoyl-[acp] + H2O (R04537, EC 4.2.1.59). Catalysed by UDP-3-O-[3-hydroxymyristoyl] N-acetylglucosamine deacetylase / 3-hydroxyacyl-[acyl-carrier-protein] dehydratase: I6J50_00655.
(12) trans-Oct-2-enoyl-[acp] => Octanoyl-[acp]. Octanoyl-[acp] + NAD+ <=> trans-Oct-2-enoyl-[acp] + NADH + H+ (R04958, EC 1.3.1.9). Catalysed by enoyl-[acyl-carrier protein] reductase I: I6J50_11590; enoyl-[acyl-carrier protein] reductase II: I6J50_08350. Alternatively: Octanoyl-[acp] + NADP+ <=> trans-Oct-2-enoyl-[acp] + NADPH + H+ (R04959, EC 1.3.1.10). Catalysed by enoyl-[acyl-carrier protein] reductase I: I6J50_11590.
(13) Octanoyl-[acp] + Malonyl-[acyl-carrier protein] => 3-Oxodecanoyl-[acp]. Octanoyl-[acp] + Malonyl-[acyl-carrier protein] <=> 3-Oxodecanoyl-[acp] + CO2 + Acyl-carrier protein (R04960, EC 2.3.1.179). Catalysed by 3-oxoacyl-[acyl-carrier-protein] synthase II: fabF.
(14) 3-Oxodecanoyl-[acp] => (3R)-3-Hydroxydecanoyl-[acyl-carrier protein]. (3R)-3-Hydroxydecanoyl-[acyl-carrier protein] + NADP+ <=> 3-Oxodecanoyl-[acp] + NADPH (R04534, EC 1.1.1.100). Catalysed by 3-oxoacyl-[acyl-carrier protein] reductase: fabG.
(15) (3R)-3-Hydroxydecanoyl-[acyl-carrier protein] => trans-Dec-2-enoyl-[acp]. (3R)-3-Hydroxydecanoyl-[acyl-carrier protein] <=> trans-Dec-2-enoyl-[acp] + H2O (R04535, EC 4.2.1.59). Catalysed by UDP-3-O-[3-hydroxymyristoyl] N-acetylglucosamine deacetylase / 3-hydroxyacyl-[acyl-carrier-protein] dehydratase: I6J50_00655.
(16) trans-Dec-2-enoyl-[acp] => Decanoyl-[acp]. Decanoyl-[acp] + NAD+ <=> trans-Dec-2-enoyl-[acp] + NADH + H+ (R04961, EC 1.3.1.9). Catalysed by enoyl-[acyl-carrier protein] reductase I: I6J50_11590; enoyl-[acyl-carrier protein] reductase II: I6J50_08350. Alternatively: Decanoyl-[acp] + NADP+ <=> trans-Dec-2-enoyl-[acp] + NADPH + H+ (R04962, EC 1.3.1.10). Catalysed by enoyl-[acyl-carrier protein] reductase I: I6J50_11590.
(17) Decanoyl-[acp] + Malonyl-[acyl-carrier protein] => 3-Oxododecanoyl-[acp]. Decanoyl-[acp] + Malonyl-[acyl-carrier protein] <=> 3-Oxododecanoyl-[acp] + CO2 + Acyl-carrier protein (R04963, EC 2.3.1.179). Catalysed by 3-oxoacyl-[acyl-carrier-protein] synthase II: fabF.
(18) 3-Oxododecanoyl-[acp] => (3R)-3-Hydroxydodecanoyl-[acyl-carrier protein]. (3R)-3-Hydroxydodecanoyl-[acyl-carrier protein] + NADP+ <=> 3-Oxododecanoyl-[acp] + NADPH + H+ (R04964, EC 1.1.1.100). Catalysed by 3-oxoacyl-[acyl-carrier protein] reductase: fabG.
(19) (3R)-3-Hydroxydodecanoyl-[acyl-carrier protein] => trans-Dodec-2-enoyl-[acp]. (3R)-3-Hydroxydodecanoyl-[acyl-carrier protein] <=> trans-Dodec-2-enoyl-[acp] + H2O (R04965, EC 4.2.1.59). Catalysed by UDP-3-O-[3-hydroxymyristoyl] N-acetylglucosamine deacetylase / 3-hydroxyacyl-[acyl-carrier-protein] dehydratase: I6J50_00655.
(20) trans-Dodec-2-enoyl-[acp] => Dodecanoyl-[acyl-carrier protein]. Dodecanoyl-[acyl-carrier protein] + NAD+ <=> trans-Dodec-2-enoyl-[acp] + NADH + H+ (R04724, EC 1.3.1.9). Catalysed by enoyl-[acyl-carrier protein] reductase I: I6J50_11590; enoyl-[acyl-carrier protein] reductase II: I6J50_08350. Alternatively: Dodecanoyl-[acyl-carrier protein] + NADP+ <=> trans-Dodec-2-enoyl-[acp] + NADPH + H+ (R04725, EC 1.3.1.10). Catalysed by enoyl-[acyl-carrier protein] reductase I: I6J50_11590.
(21) Dodecanoyl-[acyl-carrier protein] + Malonyl-[acyl-carrier protein] => 3-Oxotetradecanoyl-[acp]. Dodecanoyl-[acyl-carrier protein] + Malonyl-[acyl-carrier protein] <=> 3-Oxotetradecanoyl-[acp] + CO2 + Acyl-carrier protein (R04726, EC 2.3.1.179). Catalysed by 3-oxoacyl-[acyl-carrier-protein] synthase II: fabF.
(22) 3-Oxotetradecanoyl-[acp] => (3R)-3-Hydroxytetradecanoyl-[acyl-carrier protein]. (3R)-3-Hydroxytetradecanoyl-[acyl-carrier protein] + NADP+ <=> 3-Oxotetradecanoyl-[acp] + NADPH + H+ (R04566, EC 1.1.1.100). Catalysed by 3-oxoacyl-[acyl-carrier protein] reductase: fabG.
(23) (3R)-3-Hydroxytetradecanoyl-[acyl-carrier protein] => trans-Tetradec-2-enoyl-[acp]. (3R)-3-Hydroxytetradecanoyl-[acyl-carrier protein] <=> trans-Tetradec-2-enoyl-[acp] + H2O (R04568, EC 4.2.1.59). Catalysed by UDP-3-O-[3-hydroxymyristoyl] N-acetylglucosamine deacetylase / 3-hydroxyacyl-[acyl-carrier-protein] dehydratase: I6J50_00655.
(24) trans-Tetradec-2-enoyl-[acp] => Tetradecanoyl-[acp]. Tetradecanoyl-[acp] + NAD+ <=> trans-Tetradec-2-enoyl-[acp] + NADH + H+ (R04966, EC 1.3.1.9). Catalysed by enoyl-[acyl-carrier protein] reductase I: I6J50_11590; enoyl-[acyl-carrier protein] reductase II: I6J50_08350. Alternatively: Tetradecanoyl-[acp] + NADP+ <=> trans-Tetradec-2-enoyl-[acp] + NADPH + H+ (R04967, EC 1.3.1.10). Catalysed by enoyl-[acyl-carrier protein] reductase I: I6J50_11590.
(25) Tetradecanoyl-[acp] + Malonyl-[acyl-carrier protein] => 3-Oxohexadecanoyl-[acp]. Tetradecanoyl-[acp] + Malonyl-[acyl-carrier protein] <=> 3-Oxohexadecanoyl-[acp] + CO2 + Acyl-carrier protein (R04968, EC 2.3.1.179). Catalysed by 3-oxoacyl-[acyl-carrier-protein] synthase II: fabF.
(26) 3-Oxohexadecanoyl-[acp] => (3R)-3-Hydroxypalmitoyl-[acyl-carrier protein]. (3R)-3-Hydroxypalmitoyl-[acyl-carrier protein] + NADP+ <=> 3-Oxohexadecanoyl-[acp] + NADPH + H+ (R04543, EC 1.1.1.100). Catalysed by 3-oxoacyl-[acyl-carrier protein] reductase: fabG.
(27) (3R)-3-Hydroxypalmitoyl-[acyl-carrier protein] => trans-Hexadec-2-enoyl-[acp]. (3R)-3-Hydroxypalmitoyl-[acyl-carrier protein] <=> trans-Hexadec-2-enoyl-[acp] + H2O (R04544, EC 4.2.1.59). Catalysed by UDP-3-O-[3-hydroxymyristoyl] N-acetylglucosamine deacetylase / 3-hydroxyacyl-[acyl-carrier-protein] dehydratase: I6J50_00655.
(28) trans-Hexadec-2-enoyl-[acp] => Hexadecanoyl-[acp]. Hexadecanoyl-[acp] + NAD+ <=> trans-Hexadec-2-enoyl-[acp] + NADH + H+ (R04969, EC 1.3.1.9). Catalysed by enoyl-[acyl-carrier protein] reductase I: I6J50_11590; enoyl-[acyl-carrier protein] reductase II: I6J50_08350. Alternatively: Hexadecanoyl-[acp] + NADP+ <=> trans-Hexadec-2-enoyl-[acp] + NADPH + H+ (R04970, EC 1.3.1.10). Catalysed by enoyl-[acyl-carrier protein] reductase I: I6J50_11590.

## Reaction sequence 2 (genes listed for only part of it)
(1) Acetyl-CoA => Malonyl-CoA. ATP + Acetyl-CoA + HCO3- <=> ADP + Orthophosphate + Malonyl-CoA (R00742, EC 6.4.1.2). Catalysed by acetyl-CoA carboxylase, biotin carboxylase subunit: accC (I6J50_01795).
(2) Malonyl-CoA => Malonyl-[acyl-carrier protein]. Malonyl-CoA + Acyl-carrier protein <=> CoA + Malonyl-[acyl-carrier protein] (R01626, EC 2.3.1.39). Catalysed by [acyl-carrier-protein] S-malonyltransferase: fabD (I6J50_08405).
(3) From the substrate of step 1: Acetyl-CoA => Acetyl-[acyl-carrier protein]. Reaction R01624. No gene is listed for this step.
(4) Acetyl-[acyl-carrier protein] + Malonyl-[acyl-carrier protein] => Acetoacetyl-[acp]. Reaction R04355 (fabF), as in step 1 of reaction sequence 1.
Alternative to steps 3-4: Acetyl-CoA + Malonyl-[acyl-carrier protein] => Acetoacetyl-[acp]. Acetyl-CoA + Malonyl-[acyl-carrier protein] <=> Acetoacetyl-[acp] + CoA + CO2 (R10707, EC 2.3.1.180). Catalysed by 3-oxoacyl-[acyl-carrier-protein] synthase III: I6J50_13100.

## Further reactions
Hexadecanoic acid => Palmitoyl-CoA. ATP + Hexadecanoic acid + CoA <=> AMP + Palmitoyl-CoA + Diphosphate (R01280, EC 6.2.1.3). Catalysed by long-chain-fatty-acid---CoA ligase: I6J50_03515, I6J50_08380, I6J50_16800.
Hexadecanoyl-[acp] => 3-Oxostearoyl-[acp]. Hexadecanoyl-[acp] + Malonyl-[acyl-carrier protein] <=> 3-Oxostearoyl-[acp] + Acyl-carrier protein + CO2 (R07762, EC 2.3.1.179). Catalysed by 3-oxoacyl-[acyl-carrier-protein] synthase II: fabF.
3-Oxostearoyl-[acp] => (3R)-3-Hydroxyoctadecanoyl-[acyl-carrier protein]. 3-Oxostearoyl-[acp] + NADPH + H+ <=> (3R)-3-Hydroxyoctadecanoyl-[acyl-carrier protein] + NADP+ (R07763, EC 1.1.1.100). Catalysed by 3-oxoacyl-[acyl-carrier protein] reductase: fabG.
(2E)-Octadecenoyl-[acp] => Octadecanoyl-[acyl-carrier protein]. (2E)-Octadecenoyl-[acp] + NADH + H+ <=> Octadecanoyl-[acyl-carrier protein] + NAD+ (R07765, EC 1.3.1.9). Catalysed by enoyl-[acyl-carrier protein] reductase I: I6J50_11590; enoyl-[acyl-carrier protein] reductase II: I6J50_08350.

Name of this pathway: Fatty acid metabolism - Phocaeicola coprophilus
KEGG pathway pcop01212
Class: Pathway map

## Modules complete in this genome
beta-Oxidation, acyl-CoA synthesis (M00086)
Fatty acid biosynthesis, elongation (M00083)
